A KEGG organism pathway
Organism: Streptomyces sp. PAMC 26508 (Prokaryotes > Bacteria > Actinomycetota > Streptomyces)
The steps and any description are KEGG's general ones. This genome's genes are matched to them by orthology.

Reaction sequence 1
Step 1: L-Arginine + D-Glyceraldehyde 3-phosphate => L-N2-(2-Carboxyethyl)arginine. D-Glyceraldehyde 3-phosphate + L-Arginine <=> L-N2-(2-Carboxyethyl)arginine + Orthophosphate (R05465, EC 2.5.1.66). Catalysed by N2-(2-carboxyethyl)arginine synthase: F750_6324.
Step 2: L-N2-(2-Carboxyethyl)arginine => Deoxyguanidinoproclavaminic acid. L-N2-(2-Carboxyethyl)arginine + ATP <=> Deoxyguanidinoproclavaminic acid + AMP + Diphosphate (R05467, EC 6.3.3.4). Catalysed by (carboxyethyl)arginine beta-lactam-synthase: F750_6323.
Step 3: Deoxyguanidinoproclavaminic acid => Guanidinoproclavaminic acid. Deoxyguanidinoproclavaminic acid + 2-Oxoglutarate + Oxygen <=> Guanidinoproclavaminic acid + Succinate + CO2 (R05466, EC 1.14.11.21). Catalysed by clavaminate synthase: F750_6321.
Step 4: Guanidinoproclavaminic acid => Proclavaminic acid. Guanidinoproclavaminic acid + H2O <=> Proclavaminic acid + Urea (R05357, EC 3.5.3.22). Catalysed by proclavaminate amidinohydrolase: F750_6322.
Step 5: Proclavaminic acid => Dihydroclavaminic acid. Proclavaminic acid + Oxygen + 2-Oxoglutarate <=> Dihydroclavaminic acid + CO2 + Succinate + H2O (R05468, EC 1.14.11.21). Catalysed by clavaminate synthase: F750_6321.
Step 6: Dihydroclavaminic acid => Clavaminic acid. Dihydroclavaminic acid + Oxygen + 2-Oxoglutarate <=> Clavaminic acid + Succinate + CO2 + H2O (R05469, EC 1.14.11.21). Catalysed by clavaminate synthase: F750_6321.

Further reactions
  Clavulanate-9-aldehyde => Clavulanic acid. Clavulanate-9-aldehyde + NADPH + H+ <=> Clavulanic acid + NADP+ (R05471). Catalysed by clavulanate-9-aldehyde reducatase: F750_6333.

The pathway described above: Clavulanic acid biosynthesis - Streptomyces sp. PAMC 26508
KEGG pathway strp00331
Class: Metabolism > Biosynthesis of other secondary metabolites

Modules complete in this genome
  Clavaminate biosynthesis, arginine + glyceraldehyde-3P => clavaminate (M00674)
